beta-Alanine metabolism in Lactiplantibacillus plantarum
Subsystem of Lactobacillus plantarum strain RI-422 (Tjmoutinho/Lactobacillus), a genome-scale metabolic model of Lactiplantibacillus plantarum. It holds 4 reactions and 4 genes.
The model file names no subsystems; reactions are grouped by the subsystem or pathway that their identifiers have in BiGG, VMH, KEGG or MetaCyc, so a group may be only a fragment of its pathway.

- H2O + N-Acetyl-beta-alanine <-> Acetate + beta-Alanine in the cytosol. N-Acetyl-beta-alanine amidohydrolase (EC 3.5.1.21), encoded by 1590_._365_._peg_._2643.
- NADH + 2 H+ + beta-Alanine <-> H2O + NAD + 3-Aminopropanal in the cytosol. 3-aminopropanal:NAD+ oxidoreductase (EC 1.2.1.-, 1.2.1.19, 1.2.1.3), encoded by 1590_._365_._peg_._808.
- beta-Alanyl-CoA <-> NH3 + Acrylyl-CoA in the cytosol. beta-alanyl-CoA ammonia-lyase (acryloyl-CoA-forming) (EC 4.3.1.6), encoded by 1590_._365_._peg_._451.
- L-Aspartate + H+ -> CO2 + beta-Alanine in the cytosol. L-aspartate 1-carboxy-lyase (beta-alanine-forming) (EC 4.1.1.11, 4.1.1.15), encoded by 1590_._365_._peg_._3279.

Genes: 1590_._365_._peg_._2643, 1590_._365_._peg_._451, 1590_._365_._peg_._3279, 1590_._365_._peg_._808